One subsystem of Model Exported from COBRA Toolbox (emilpaulitz/PCM), a genome-scale metabolic model of an organism or community that the file does not name: 5 reactions and 18 genes.

1. Phosphoglucomutase, EC 5.4.2.2
   beta-D-glucose 6-phosphate <-> Glucose 1-phosphate  (chloroplast)
   Genes: LOC113275010 or LOC113304587 or lcl_NC_039361.1_prot_XP_026380222.1_1045 or lcl_NC_039361.1_prot_XP_026380897.1_2074 or lcl_NC_039362.1_prot_XP_026386751.1_2107 or lcl_NC_039365.1_prot_XP_026409513.1_1039

2. G1P adenylyltransferase, EC 2.7.7.27
   Adenosine 5-triphosphate + H+, proton + Glucose 1-phosphate -> Diphosphate, Pyrophosphate + ADP-Glucose  (chloroplast)
   Genes: (At1g05610 and At1g27680) or (At1g05610 and At2g21590) or (At1g05610 and At4g39210) or (At1g05610 and At5g19220) or (At1g27680 and (lcl_NC_039361.1_prot_XP_026377235.1_4294 or lcl_NC_039362.1_prot_XP_026385568.1_564)) or (At2g21590 and (lcl_NC_039361.1_prot_XP_026377235.1_4294 or lcl_NC_039362.1_prot_XP_026385568.1_564)) or (At4g39210 and (lcl_NC_039361.1_prot_XP_026377235.1_4294 or lcl_NC_039362.1_prot_XP_026385568.1_564)) or (At5g19220 and (lcl_NC_039361.1_prot_XP_026377235.1_4294 or lcl_NC_039362.1_prot_XP_026385568.1_564))

3. starch synthase, EC 2.4.1.21
   H2O, water + ADP-Glucose -> Adenosine 5-diphosphate + H+, proton + Starch, X+1 glucose units  (chloroplast)
   Genes: LOC113287420 or LOC113287947 or LOC113295692 or LOC113305131 or LOC113319567

4. starch synthase, EC 2.4.1.21
   ADP-Glucose + Starch, X+1 glucose units -> Adenosine 5-diphosphate + H+, proton + Starch, X+2 glucose units  (chloroplast)
   Genes: LOC113287420 or LOC113287947 or LOC113295692 or LOC113305131 or LOC113319567

5. starch synthase, EC 2.4.1.21
   ADP-Glucose + Starch, X+2 glucose units -> Adenosine 5-diphosphate + H+, proton + Starch, X+3 glucose units  (chloroplast)
   Genes: LOC113287420 or LOC113287947 or LOC113295692 or LOC113305131 or LOC113319567

Genes: LOC113275010, LOC113304587, lcl_NC_039361.1_prot_XP_026380222.1_1045, lcl_NC_039361.1_prot_XP_026380897.1_2074, lcl_NC_039362.1_prot_XP_026386751.1_2107, lcl_NC_039365.1_prot_XP_026409513.1_1039, At1g05610, At1g27680, At2g21590, At4g39210, At5g19220, lcl_NC_039361.1_prot_XP_026377235.1_4294, lcl_NC_039362.1_prot_XP_026385568.1_564, LOC113287420, LOC113287947, LOC113295692, LOC113305131, LOC113319567

Subsystem: starch synthesis